Biosynthesis of nucleotide sugars - Methanosarcina mazei S-6
KEGG pathway mmj01250
Organism: Methanosarcina mazei S-6 (Prokaryotes > Archaea > Methanobacteriota > Methanosarcina)
The steps and any description are KEGG's general ones. This genome's genes are matched to them by orthology.
Class: Pathway map

## dTDP-L-Rha biosynthesis, Glc-1P => dTDP-L-Rha (module M00793, complete in this genome)
(1) D-Glucose 1-phosphate => dTDP-glucose. dTTP + D-Glucose 1-phosphate <=> Diphosphate + dTDP-glucose (R02328, EC 2.7.7.24). Catalysed by glucose-1-phosphate thymidylyltransferase: MSMAS_0134, MSMAS_1001, MSMAS_2475; UDP-N-acetylglucosamine diphosphorylase / glucose-1-phosphate thymidylyltransferase / UDP-N-acetylgalactosamine diphosphorylase / glucosamine-1-phosphate N-acetyltransferase / galactosamine-1-phosphate N-acetyltransferase: MSMAS_0998.
(2) dTDP-glucose => dTDP-4-oxo-6-deoxy-D-glucose. dTDP-glucose <=> dTDP-4-oxo-6-deoxy-D-glucose + H2O (R06513, EC 4.2.1.46). Catalysed by dTDP-glucose 4,6-dehydratase: MSMAS_0136.
(3) dTDP-4-oxo-6-deoxy-D-glucose <=> dTDP-4-dehydro-beta-L-rhamnose (R06514, EC 5.1.3.13). Catalysed by dTDP-4-dehydrorhamnose 3,5-epimerase: MSMAS_0137.
(4) dTDP-4-dehydro-beta-L-rhamnose => dTDP-L-rhamnose. dTDP-L-rhamnose + NADP+ <=> dTDP-4-dehydro-beta-L-rhamnose + NADPH + H+ (R02777, EC 1.1.1.133). Catalysed by dTDP-4-dehydrorhamnose reductase: MSMAS_0135.

## UDP-GlcNAc biosynthesis, prokaryotes, Fru-6P => UDP-GlcNAc (module M00909, complete in this genome)
(1) D-Fructose 6-phosphate => D-Glucosamine 6-phosphate. L-Glutamine + D-Fructose 6-phosphate <=> L-Glutamate + D-Glucosamine 6-phosphate (R00768, EC 2.6.1.16). Catalysed by glutamine---fructose-6-phosphate transaminase (isomerizing): MSMAS_1000.
(2) D-Glucosamine 6-phosphate => alpha-D-Glucosamine 1-phosphate. alpha-D-Glucosamine 1-phosphate <=> D-Glucosamine 6-phosphate (R02060, EC 5.4.2.10). Catalysed by phosphoglucosamine mutase: MSMAS_0999.
(3) alpha-D-Glucosamine 1-phosphate => N-Acetyl-alpha-D-glucosamine 1-phosphate. Acetyl-CoA + alpha-D-Glucosamine 1-phosphate <=> CoA + N-Acetyl-alpha-D-glucosamine 1-phosphate (R05332, EC 2.3.1.157). Catalysed by UDP-N-acetylglucosamine diphosphorylase / glucose-1-phosphate thymidylyltransferase / UDP-N-acetylgalactosamine diphosphorylase / glucosamine-1-phosphate N-acetyltransferase / galactosamine-1-phosphate N-acetyltransferase: MSMAS_0998.
(4) N-Acetyl-alpha-D-glucosamine 1-phosphate => UDP-N-acetyl-alpha-D-glucosamine. UTP + N-Acetyl-alpha-D-glucosamine 1-phosphate <=> Diphosphate + UDP-N-acetyl-alpha-D-glucosamine (R00416, EC 2.7.7.23). Catalysed by UDP-N-acetylglucosamine diphosphorylase / glucose-1-phosphate thymidylyltransferase / UDP-N-acetylgalactosamine diphosphorylase / glucosamine-1-phosphate N-acetyltransferase / galactosamine-1-phosphate N-acetyltransferase: MSMAS_0998.

## GDP-Man biosynthesis, Fru-6P => GDP-Man (module M01000, complete in this genome)
(1) D-Fructose 6-phosphate <=> D-Mannose 6-phosphate. D-Mannose 6-phosphate <=> D-Fructose 6-phosphate (R00772, EC 5.3.1.8). Catalysed by mannose-1-phosphate guanylyltransferase / mannose-6-phosphate isomerase: MSMAS_0653.
(2) D-Mannose 6-phosphate <=> D-Mannose 1-phosphate (R01818, EC 5.4.2.8). Catalysed by phosphomannomutase / phosphoglucomutase: MSMAS_3146.
(3) D-Mannose 1-phosphate => GDP-mannose. GTP + D-Mannose 1-phosphate <=> Diphosphate + GDP-mannose (R00885, EC 2.7.7.13). Catalysed by mannose-1-phosphate guanylyltransferase: MSMAS_0924; mannose-1-phosphate guanylyltransferase / mannose-6-phosphate isomerase: MSMAS_0653.

## UDP-GalNAc biosynthesis, Fru-6P => UDP-GalNAc (module M01002, partly present)
(1) D-Fructose 6-phosphate => D-Glucosamine 6-phosphate. Reaction R00768 (MSMAS_1000), as in step 1 of module M00909.
(2) D-Glucosamine 6-phosphate <=> D-Galactosamine 6-phosphate. Reaction R12220. No gene is listed for this step.
(3) D-Galactosamine 6-phosphate => alpha-D-Galactosamine 1-phosphate. Reaction R12221. No gene is listed for this step.
(4) alpha-D-Galactosamine 1-phosphate => N-Acetyl-alpha-D-galactosamine 1-phosphate. Acetyl-CoA + alpha-D-Galactosamine 1-phosphate <=> CoA + N-Acetyl-alpha-D-galactosamine 1-phosphate (R12242, EC 2.3.1.276). Catalysed by UDP-N-acetylglucosamine diphosphorylase / glucose-1-phosphate thymidylyltransferase / UDP-N-acetylgalactosamine diphosphorylase / glucosamine-1-phosphate N-acetyltransferase / galactosamine-1-phosphate N-acetyltransferase: MSMAS_0998.
(5) N-Acetyl-alpha-D-galactosamine 1-phosphate => UDP-N-acetyl-D-galactosamine. UTP + N-Acetyl-alpha-D-galactosamine 1-phosphate <=> Diphosphate + UDP-N-acetyl-D-galactosamine (R10183, EC 2.7.7.83). Catalysed by UDP-N-acetylglucosamine diphosphorylase / glucose-1-phosphate thymidylyltransferase / UDP-N-acetylgalactosamine diphosphorylase / glucosamine-1-phosphate N-acetyltransferase / galactosamine-1-phosphate N-acetyltransferase: MSMAS_0998.

## UDP-Glc biosynthesis, Glc => UDP-Glc (module M00549, partly present)
(1) alpha-D-Glucose => alpha-D-Glucose 6-phosphate. Reaction R01786 or R02189. No gene is listed for this step.
(2) alpha-D-Glucose 6-phosphate => D-Glucose 1-phosphate. D-Glucose 1-phosphate <=> alpha-D-Glucose 6-phosphate (R00959, EC 5.4.2.2). Catalysed by phosphomannomutase / phosphoglucomutase: MSMAS_3146.
(3) D-Glucose 1-phosphate => UDP-glucose. UTP + D-Glucose 1-phosphate <=> Diphosphate + UDP-glucose (R00289, EC 2.7.7.9). Catalysed by UTP--glucose-1-phosphate uridylyltransferase: MSMAS_0171.

## Further reactions
- UDP-glucose => UDP-glucuronate. UDP-glucose + H2O + 2 NAD+ <=> UDP-glucuronate + 2 NADH + 2 H+ (R00286, EC 1.1.1.22). Catalysed by UDPglucose 6-dehydrogenase: MSMAS_0172.
- alpha-D-Galactose 1-phosphate => UDP-alpha-D-galactose. UDP-glucose + alpha-D-Galactose 1-phosphate <=> D-Glucose 1-phosphate + UDP-alpha-D-galactose (R00955, EC 2.7.7.12). Catalysed by UDPglucose--hexose-1-phosphate uridylyltransferase: MSMAS_0723.
- UDP-N-acetyl-D-mannosamine => UDP-N-acetyl-D-mannosaminouronate. UDP-N-acetyl-D-mannosamine + 2 NAD+ + H2O <=> UDP-N-acetyl-D-mannosaminouronate + 2 NADH + 2 H+ (R03317, EC 1.1.1.336). Catalysed by UDP-N-acetyl-D-mannosaminuronic acid dehydrogenase: MSMAS_0149.
- UDP-glucose <=> UDP-alpha-D-galactose (R00291, EC 5.1.3.2). Catalysed by UDP-glucose 4-epimerase: MSMAS_0170.
- D-Fructose => D-Fructose 6-phosphate. ATP + D-Fructose <=> ADP + D-Fructose 6-phosphate (R00760, EC 2.7.1.4). Catalysed by fructokinase: MSMAS_1552.

## Modules complete in this genome
- dTDP-L-Rha biosynthesis, Glc-1P => dTDP-L-Rha (M00793)
- UDP-GlcNAc biosynthesis, prokaryotes, Fru-6P => UDP-GlcNAc (M00909)
- GDP-Man biosynthesis, Fru-6P => GDP-Man (M01000)
